AGORA2 Streptococcus agalactiae CCUG 44110: Nucleotide salvage pathway
Organism: Streptococcus agalactiae CCUG 44110
4 reactions and 8 genes.

- Adenine + 5-Phospho-alpha-D-ribose 1-diphosphate → AMP + Diphosphate in the cytosol. Adenine Phosphoribosyltransferase (EC 2.4.2.7, 2.4.2.8), encoded by SAG0072_RS119625 or QOR44_RS06015.
- Guanine + 5-Phospho-alpha-D-ribose 1-diphosphate → GMP + Diphosphate in the cytosol. Guanine Phosphoribosyltransferase (EC 2.4.2.22, 2.4.2.7, 2.4.2.8), encoded by SAG0072_RS120850 or hpt.
- Hypoxanthine + 5-Phospho-alpha-D-ribose 1-diphosphate → IMP + Diphosphate in the cytosol. Hypoxanthine Phosphoribosyltransferase (Hypoxanthine) (EC 2.4.2.8), encoded by hpt or SAG0072_RS120850.
- 5-Phospho-alpha-D-ribose 1-diphosphate + uracil → Diphosphate + UMP in the cytosol. uracil phosphoribosyltransferase (EC 2.4.2.9), encoded by SAG0072_RS116970 and (SAG0072_RS114320 or QOR44_RS02145 or upp or SAG0072_RS116970).